One subsystem of AGORA2 Bacteroides vulgatus ERR2230134, a genome-scale metabolic model of Bacteroides vulgatus ERR2230134, version 2.01: 4 reactions.

reaction | equation | compartment | EC | gene rule | PMID
glutamate-1-semialdehyde aminotransferase | L-Glutamate 1-semialdehyde <-> 5-Amino-4-oxopentanoate | cytosol | 5.4.3.8 | - | -
Porphobilinogen Synthase | 2 5-Amino-4-oxopentanoate -> 2 H2O + H+ + Porphobilinogen | cytosol | 4.2.1.24 | - | -
Hydroxymethylbilane Synthase | H2O + 4 Porphobilinogen -> Hydroxymethylbilane + 4 Ammonium | cytosol | 2.5.1.61, 4.3.1.8 | - | -
Uroporphyrinogen-Iii Synthase | Hydroxymethylbilane -> H2O + Uroporphyrinogen III | cytosol | 4.2.1.75 | - | -

Subsystem: Heme synthesis